TYR-DEG-4HPAC in an organism or community that the file does not name
Subsystem of C_beijerinckii_13821 (DriesClose/Validation-PaRMMoSaHN), a genome-scale metabolic model of an organism or community that the file does not name. It holds 19 reactions and 4 genes.

1. Tryptamine:oxygen oxidoreductase(deaminating)(flavin-containing) (rxn01564_c0), EC 1.4.3.4, 1.4.3.9
   H2O + O2 + Tryptamine → H2O2 + NH3 + Indoleacetaldehyde  (cytosol)
   Genes: EGBHEG_10885

2. Tyramine:oxygen oxidoreductase(deaminating)(flavin-containing) (rxn01715_c0), EC 1.4.3.4, 1.4.3.9
   H2O + O2 + Tyramine → H2O2 + NH3 + 4-Hydroxyphenylacetaldehyde  (cytosol)
   Genes: EGBHEG_10885

3. 4-Hydroxyphenylacetaldehyde:NAD+ oxidoreductase (rxn01943_c0), EC 1.2.1.29
   H2O + NAD + 4-Hydroxyphenylacetaldehyde ⇌ 2 H+ + NADH + 4-Hydroxyphenylacetate  (cytosol)
   Genes: EGBHEG_04120 or EGBHEG_26430 or EGBHEG_26450

4. Aminoacetone:oxygen oxidoreductase(deaminating)(flavin-containing) (rxn01833_c0), EC 1.4.3.4, 1.4.3.9
   H2O + O2 + Aminoacetone → H2O2 + NH3 + 2-Oxopropanal  (cytosol)
   Genes: EGBHEG_10885

5. 4-[(1R)-2-Amino-1-hydroxyethyl]-1,2-benzenediol:oxygen oxidoreductase(deaminating)(flavin-containing) (rxn01836_c0), EC 1.4.3.4, 1.4.3.9
   H2O + O2 + Arterenol → H2O2 + NH3 + 3,4-Dihydroxymandelaldehyde  (cytosol)
   Genes: EGBHEG_10885

6. Phenethylamine:oxygen oxidoreductase (deaminating) (rxn01903_c0), EC 1.4.3.4, 1.4.3.9
   H2O + O2 + Phenethylamine → H2O2 + NH3 + alpha-Tolualdehyde  (cytosol)
   Genes: EGBHEG_10885

7. 5-Hydroxytryptamine:oxygen oxidoreductase(deaminating)(flavin-containing) (rxn02081_c0), EC 1.4.3.4, 1.4.3.9
   H2O + O2 + Serotonin → H2O2 + NH3 + 5-Hydroxyindoleacetaldehyde  (cytosol)
   Genes: EGBHEG_10885

8. 4-[(1R)-1-Hydroxy-2-(methylamino)ethyl]-1,2-benzenediol:oxygen oxidoreductase(deaminating)(flavin-containing) (rxn02087_c0), EC 1.4.3.4, 1.4.3.9
   H2O + O2 + L-Adrenaline → H2O2 + Methanamine + 3,4-Dihydroxymandelaldehyde  (cytosol)
   Genes: EGBHEG_10885

9. N-Acetylputrescine:oxygen oxidoreductase(deaminating)(flavin-containing) (rxn02826_c0), EC 1.4.3.4, 1.4.3.9
   H2O + O2 + N-Acetylputrescine → H2O2 + NH3 + N4-Acetylaminobutanal  (cytosol)
   Genes: EGBHEG_10885

10. 4-(2-Aminoethyl)-1,2-benzenediol:oxygen oxidoreductase(deaminating)(flavin-containing) (rxn02993_c0), EC 1.4.3.4, 1.4.3.9
   H2O + O2 + Dopamine → H2O2 + NH3 + Protocatechuatealdehyde  (cytosol)
   Genes: EGBHEG_10885

11. N-Methylhistamine:oxygen oxidoreductase (deaminating) (copper-containing) (rxn03195_c0), EC 1.4.3.4, 1.4.3.9
   H2O + O2 + 3-Methylhistamine → H2O2 + NH3 + Methylimidazoleacetaldehyde  (cytosol)
   Genes: EGBHEG_10885

12. 3-Methoxytyramine:oxygen oxidoreductase (deaminating) (copper-containing) (rxn03342_c0), EC 1.4.3.4, 1.4.3.9
   H2O + O2 + 3-Methoxytyramine → H2O2 + NH3 + 3-Methoxy-4-hydroxyphenylacetaldehyde  (cytosol)
   Genes: EGBHEG_10885

13. L-Normetanephrine:oxygen oxidoreductase (deaminating) (copper-containing) (rxn03345_c0), EC 1.4.3.4, 1.4.3.9
   H2O + O2 + L-Normetanephrine → H2O2 + NH3 + 3-Methoxy-4-hydroxyphenylglycolaldehyde  (cytosol)
   Genes: EGBHEG_10885

14. L-Metanephrine:oxygen oxidoreductase (deaminating) (flavin-containing) (rxn03346_c0), EC 1.4.3.4, 1.4.3.9
   H2O + O2 + L-Metanephrine → H2O2 + Methanamine + 3-Methoxy-4-hydroxyphenylglycolaldehyde  (cytosol)
   Genes: EGBHEG_10885

15. 3-Hydroxykynurenamine:oxygen oxidoreductase(deaminating)(flavin-containing) (rxn03358_c0), EC 1.4.3.4, 1.4.3.9
   O2 + 3-Hydroxykynurenamine → H2O2 + NH3 + Quinoline-4,8-diol  (cytosol)
   Genes: EGBHEG_10885

16. 5-Hydroxykynurenamine:oxygen oxidoreductase(deaminating)(flavin-containing) (rxn03359_c0), EC 1.4.3.4, 1.4.3.9
   O2 + 5-Hydroxykynurenamine → H2O2 + NH3 + Quinoline-4,6-diol  (cytosol)
   Genes: EGBHEG_10885

17. didemethylcitalopram:oxygen oxidoreductase(deaminating)(flavin-containing) (rxn11875_c0), EC 1.4.3.4, 1.4.3.9
   H2O + O2 + Didemethylcitalopram → H2O2 + NH3 + Citalopram aldehyde  (cytosol)
   Genes: EGBHEG_10885

18. Citalopram:oxygen oxidoreductase(deaminating)(flavin-containing) (rxn12038_c0), EC 1.4.3.4, 1.4.3.9
   H2O + O2 + Citalopram → H2O2 + Citalopram aldehyde + (CH3)2NH  (cytosol)
   Genes: EGBHEG_10885

19. Demethylcitalopram:oxygen oxidoreductase(deaminating)(flavin-containing) (rxn12039_c0), EC 1.4.3.4, 1.4.3.9
   H2O + O2 + Demethylcitalopram → H2O2 + Methanamine + Citalopram aldehyde  (cytosol)
   Genes: EGBHEG_10885

Genes: EGBHEG_10885, EGBHEG_04120, EGBHEG_26430, EGBHEG_26450